One subsystem of . (ModelSEED/MicrobiomeNotebooks), a genome-scale metabolic model of Parabacteroides merdae ATCC 43184: 3 reactions and 4 genes.
The model file names no subsystems; reactions are grouped by the subsystem or pathway that their identifiers have in BiGG, VMH, KEGG or MetaCyc, so a group may be only a fragment of its pathway.

1. UDP-N-acetylmuramate:L-alanine ligase (ADP-forming), EC 6.3.2.8
   ATP + L-Alanine + UDP-MurNAc → ADP + Phosphate + H+ + UDP-N-acetylmuramoyl-L-alanine  (cytosol)
   Genes: JJMMAK_12390 or JJMMAK_12880

2. UDP-N-acetylmuramoyl-L-alanine:D-glutamate ligase(ADP-forming), EC 6.3.2.9
   ATP + D-Glutamate + UDP-N-acetylmuramoyl-L-alanine → ADP + Phosphate + H+ + UDP-N-acetylmuramoyl-L-alanyl-D-glutamate  (cytosol)
   Genes: JJMMAK_12895

3. glutamate racemase, EC 5.1.1.3
   L-Glutamate ⇌ D-Glutamate  (cytosol)
   Genes: JJMMAK_18045

Genes: JJMMAK_12390, JJMMAK_12880, JJMMAK_12895, JJMMAK_18045

Subsystem: D-Glutamine and D-glutamate metabolism